626522.3 (emmamglass/bacterialvaginosis_interactions): Amino sugar and nucleotide sugar metabolism
Organism: Alloprevotella tannerae ATCC 51259
8 reactions and 11 genes.
The model file names no subsystems; reactions are grouped by the subsystem or pathway that their identifiers have in BiGG, VMH, KEGG or MetaCyc, so a group may be only a fragment of its pathway.
Gene identifiers with a prefix, such as pth:PTH_2281, appear to be sequence matches in KEGG and can belong to other species.

1. chitobiose N-acetylglucosaminohydrolase (rxn15005_c), EC 3.2.1.52
   H2O + Chitobiose ⇌ 2 N-Acetyl-beta-D-glucosamine  (cytosol)
   Genes: pth:PTH_2281 or stv:V470_10735 or pje:CRM71_02445 or gdj:Gdia_1396

2. Phosphoenolpyruvate:Udp-N-Acetyl-D-Glucosamine 1-Carboxyvinyl-Transferase (rxn00461_c), EC 2.5.1.7
   UDP-N-acetylglucosamine + Phosphoenolpyruvate → UDP-N-acetylglucosamine enolpyruvate + Phosphate  (cytosol)
   Genes: poc:NCTC13071_00801

3. UDP-N-acetylmuramate:NADP+ oxidoreductase (rxn02285_c), EC 1.1.1.158, 1.3.1.98
   NADP + UDP-MurNAc ⇌ NADPH + H+ + UDP-N-acetylglucosamine enolpyruvate  (cytosol)
   Genes: peo:AS203_02490 or alq:C7Y71_002245

4. UDP-N-acetylmuramate:NADP+ oxidoreductase (rxn02284_c), EC 1.1.1.158, 1.3.1.98
   UDP-MurNAc + NAD ⇌ NADH + H+ + UDP-N-acetylglucosamine enolpyruvate  (cytosol)
   Genes: peo:AS203_02490 or alq:C7Y71_002245

5. rxn07474 (rxn07474_c), EC 2.6.1.87, 2.6.1.92
   UDP-L-Ara4O + L-Glutamate ⇌ UDP-L-Ara4N + 2-Oxoglutarate  (cytosol)
   Genes: drs:DEHRE_13200

6. Udp-N-Acetylglucosamine Hydro-Lyase (Inverting; Udp-2-Acetamido-2,6-Dideoxy-Beta-L-Arabino-Hexos-4-Ulose-Forming) (rxn16543_c), EC 4.2.1.115
   UDP-N-acetylglucosamine → UDP-2-acetamido-2,6-dideoxy-beta-L-arabino-4-hexulose + H2O  (cytosol)
   Genes: pod:PODO_25410

7. Udp-4-Deoxy-4-Formamido-L-Arabinose:Undecaprenyl-Phosphate 4-Deoxy-4-Formamido-L-Arabinosyltransferase (rxn07476_c), EC 2.4.2.-, 2.7.8.30
   UDP-L-Ara4FN + H+ + Undecaprenylphosphate ⇌ Undecaprenyl phosphate alpha-L-Ara4FN + UDP  (cytosol)
   Genes: dao:Desac_2864

8. Atp:D-Glucosamine 6-Phosphotransferase (rxn31936_c), EC 2.7.1.1, 2.7.1.8
   GLUM + ATP ⇌ ADP + H+ + D-Glucosamine phosphate  (cytosol)
   Genes: pgi:PG_1100

Genes: pth:PTH_2281, stv:V470_10735, pje:CRM71_02445, gdj:Gdia_1396, poc:NCTC13071_00801, drs:DEHRE_13200, peo:AS203_02490, alq:C7Y71_002245, pod:PODO_25410, dao:Desac_2864, pgi:PG_1100